One subsystem of Methylomicrobium (SergioBordel/ModelsMethanotrophs), a genome-scale metabolic model of Methylotuvimicrobium alcaliphilum: 16 reactions and 9 genes.
The model file names no subsystems; reactions are grouped by the subsystem or pathway that their identifiers have in BiGG, VMH, KEGG or MetaCyc, so a group may be only a fragment of its pathway.

1. 5-Amino-2-oxopentanoate:2-oxoglutarate aminotransferase, EC 2.6.1.9
   2-Oxoglutarate + L-histidinol-phosphate <=> L-Glutamate + imidazole acetol-phosphate  (cytosol_0)

2. N-Formyl-L-glutamate amidohydrolase, EC 3.5.1.68
   H2O + N-Formyl-L-glutamate <=> L-Glutamate + Formate  (cytosol_0)

3. N-Formimino-L-glutamate formiminohydrolase, EC 3.5.3.8
   L-Glutamate + Formamide => H2O + N-Formimino-L-glutamate  (cytosol_0)

4. 5-Formiminotetrahydrofolate:L-glutamate N-formiminotransferase, EC 2.1.2.5
   L-Glutamate + 5-Formiminotetrahydrofolate <=> Tetrahydrofolate + N-Formimino-L-glutamate  (cytosol_0)

5. N-Formyl-L-aspartate amidohydrolase, EC 3.5.1.15, 3.5.1.8
   H2O + N-Formyl-L-aspartate <=> L-Aspartate + Formate  (cytosol_0)
   Genes: 6666666.308629.peg.385

6. 1 5 phospho D ribosyl ATP diphosphate phospho alpha D ribosyl transferase, EC 2.4.2.17
   ATP + PRPP => PPi + H+ + Phosphoribosyl-ATP  (cytosol_0)
   Genes: 6666666.308629.peg.3254

7. Phosphoribosyl-ATP pyrophosphohydrolase, EC 3.6.1.31
   H2O + Phosphoribosyl-ATP => PPi + 2 H+ + Phosphoribosyl-AMP  (cytosol_0)
   Genes: 6666666.308629.peg.869 or 6666666.308629.peg.85 or 6666666.308629.peg.86

8. 1-(5-phospho-D-ribosyl)-AMP 1,6-hydrolase, EC 3.5.4.19
   H2O + Phosphoribosyl-AMP <=> phosphoribosylformiminoaicar-phosphate  (cytosol_0)

9. N 5 Phospho D ribosylformimino 5 amino 1 5 phospho D ribosyl 4 imidazolecarboxamide ketol isomerase, EC 5.3.1.16
   H+ + phosphoribosylformiminoaicar-phosphate <=> phosphoribulosylformimino-AICAR-phosphate  (cytosol_0)
   Genes: 6666666.308629.peg.83

10. Imidazole-glycerol-3-phosphate synthase, EC 2.4.2.-, 4.1.3.-, 4.3.2.10
   L-Glutamine + phosphoribulosylformimino-AICAR-phosphate => L-Glutamate + 2 H+ + D-erythro-imidazol-glycerol-phosphate + AICAR  (cytosol_0)
   Genes: 6666666.308629.peg.82

11. D-erythro-1-(Imidazol-4-yl)glycerol 3-phosphate hydro-lyase, EC 4.2.1.19
   D-erythro-imidazol-glycerol-phosphate => H2O + imidazole acetol-phosphate  (cytosol_0)

12. L-Histidinol-phosphate phosphohydrolase, EC 3.1.3.15
   H2O + L-histidinol-phosphate => Phosphate + L-Histidinol  (cytosol_0)

13. L-Histidinol:NAD+ oxidoreductase, EC 1.1.1.23
   NAD + L-Histidinol <=> NADH + H+ + L-Histidinal  (cytosol_0)
   Genes: 6666666.308629.peg.663

14. L-Histidinal:NAD+ oxidoreductase, EC 1.1.1.23
   H2O + NAD + L-Histidinal => NADH + 2 H+ + L-Histidine  (cytosol_0)
   Genes: 6666666.308629.peg.663

15. L histidine carboxy lyase histamine forming, EC 4.1.1.22, 4.1.1.28
   H+ + L-Histidine <=> CO2 + Histamine  (cytosol_0)

16. beta-Alanyl-N(pai)-methyl-L-histidine hydrolase, EC 3.4.13.20, 3.4.13.5
   H2O + Anserine <=> beta-Alanine + 1-Methylhistidine  (cytosol_0)
   Genes: 6666666.308629.peg.4258

Subsystem: Histidine metabolism